Model Exported from COBRA Toolbox (hongzhonglu/yeast_GEM_multi_omics_analysis): Glycolysis / gluconeogenesis
Organism: Saccharomyces cerevisiae S288C
26 reactions and 42 genes.

1. mitochondrial alcohol dehydrogenase
   acetaldehyde + H+ + NADH => ethanol + NAD  (cytoplasm)
   Genes: ADH4 [YGL256W] or ADH3 [YMR083W]

2. aldehyde dehydrogenase (acetylaldehyde, NAD)
   acetaldehyde + H2O + NAD => acetate + 2 H+ + NADH  (cytoplasm)
   Genes: ALD4 [YOR374W]

3. D-fructose 1-phosphate D-glyceraldehyde-3-phosphate-lyase
   D-fructose 1-phosphate <=> D-glyceraldehyde + dihydroxyacetone phosphate  (cytoplasm)
   Genes: FBA1 [YKL060C]

4. fructose-bisphosphate aldolase
   D-fructose 1,6-bisphosphate <=> dihydroxyacetone phosphate + glyceraldehyde 3-phosphate  (cytoplasm)
   Genes: FBA1 [YKL060C]

5. sedoheptulose 1,7-bisphosphate D-glyceraldehyde-3-phosphate-lyase
   sedoheptulose 1,7-bisphosphate <=> D-erythrose 4-phosphate + dihydroxyacetone phosphate  (cytoplasm)
   Genes: FBA1 [YKL060C]

6. triose-phosphate isomerase
   dihydroxyacetone phosphate <=> glyceraldehyde 3-phosphate  (cytoplasm)
   Genes: TPI1 [YDR050C]

7. glyceraldehyde-3-phosphate dehydrogenase
   glyceraldehyde 3-phosphate + NAD + phosphate <=> 1,3-bisphospho-D-glycerate + H+ + NADH  (cytoplasm)
   Genes: TDH3 [YGR192C] or TDH1 [YJL052W] or TDH2 [YJR009C]

8. diphosphoglyceromutase
   1,3-bisphospho-D-glycerate <=> 2,3-bisphospho-D-glyceric acid + H+  (cytoplasm)
   Genes: GPM1 [YKL152C]

9. phosphoglycerate kinase
   1,3-bisphospho-D-glycerate + ADP <=> 3-phosphonato-D-glycerate(3-) + ATP  (cytoplasm)
   Genes: PGK1 [YCR012W]

10. phosphoglycerate mutase
   3-phosphonato-D-glycerate(3-) <=> 2-phospho-D-glyceric acid  (cytoplasm)
   Genes: YOR283W or GPM1 [YKL152C]

11. enolase
   2-phospho-D-glyceric acid <=> H2O + phosphoenolpyruvate  (cytoplasm)
   Genes: ERR2 [YPL281C] or ENO1 [YGR254W] or ENO2 [YHR174W] or ERR3 [YMR323W] or ERR1 [YOR393W]

12. pyruvate kinase
   ADP + H+ + phosphoenolpyruvate => ATP + pyruvate  (cytoplasm)
   Genes: CDC19 [YAL038W] or PYK2 [YOR347C]

13. pyruvate decarboxylase
   H+ + pyruvate => acetaldehyde + CO2  (cytoplasm)
   Genes: PDC6 [YGR087C] or PDC1 [YLR044C] or PDC5 [YLR134W]

14. aldehyde dehydrogenase (acetaldehyde, NADP)
   acetaldehyde + H2O + NADP(+) => acetate + 2 H+ + NADPH  (cytoplasm)
   Genes: ALD6 [YPL061W]

15. pyruvate decarboxylase (acetoin-forming)
   acetaldehyde + H+ + pyruvate => (R)-acetoin + CO2  (cytoplasm)
   Genes: PDC6 [YGR087C] or PDC1 [YLR044C] or PDC5 [YLR134W]

16. alcohol dehydrogenase, (acetaldehyde to ethanol)
   acetaldehyde + H+ + NADH => ethanol + NAD  (cytoplasm)
   Genes: ADH5 [YBR145W] or ADH1 [YOL086C]

17. alcohol dehydrogenase (ethanol to acetaldehyde)
   ethanol + NAD => acetaldehyde + H+ + NADH  (cytoplasm)
   Genes: ADH2 [YMR303C]

18. acetaldehyde dehydrogenase
   acetaldehyde + H2O + NAD => acetate + 2 H+ + NADH  (cytoplasm)
   Genes: HFD1 [YMR110C] or ALD2 [YMR170C] or ALD5 [YER073W] or ALD4 [YOR374W]
   Note: MetaNetX ID curated (PR #220) | KEGG ID curated (PR #220) | model.S(601,851) curated (PR #222)

19. hexokinase (D-fructose:ATP)
   ATP + D-fructose => ADP + D-fructose 6-phosphate + H+  (cytoplasm)
   Genes: NGK1 [YLR446W] or HXK1 [YFR053C] or HXK2 [YGL253W]

20. glucose-6-phosphate isomerase
   D-glucose 6-phosphate <=> D-fructose 6-phosphate  (cytoplasm)
   Genes: PGI1 [YBR196C]
   Note: alternative MetaNetX ID MNXR130328 (PR #220)

21. phosphofructokinase
   ATP + D-fructose 6-phosphate => ADP + D-fructose 1,6-bisphosphate + H+  (cytoplasm)
   Genes: PFK1 [YGR240C] and PFK2 [YMR205C]

22. hexokinase (D-glucose:ATP)
   ATP + D-glucose => ADP + D-glucose 6-phosphate + H+  (cytoplasm)
   Genes: NGK1 [YLR446W] or GLK1 [YCL040W] or HXK1 [YFR053C] or HXK2 [YGL253W] or EMI2 [YDR516C]

23. hexokinase (D-mannose:ATP)
   ATP + D-mannose => ADP + D-mannose 6-phosphate + H+  (cytoplasm)
   Genes: NGK1 [YLR446W] or HXK1 [YFR053C] or HXK2 [YGL253W]

24. pyruvate dehydrogenase
   CoA + NAD + pyruvate => acetyl-CoA + CO2 + NADH  (cytoplasm)
   Genes: PDB1 [YBR221C] and PDA1 [YER178W] and LPD1 [YFL018C] and PDX1 [YGR193C] and LAT1 [YNL071W]

25. phosphofructokinase (s7p)
   ATP + sedoheptulose 7-phosphate => ADP + H+ + sedoheptulose 1,7-bisphosphate  (cytoplasm)
   Genes: PFK1 [YGR240C] and PFK2 [YMR205C]

26. sedoheptulose bisphosphatase
   H2O + sedoheptulose 1,7-bisphosphate => phosphate + sedoheptulose 7-phosphate  (cytoplasm)
   Genes: SHB17 [YKR043C]
   Note: model.S(610,855) curated (PR #222)